CoA synthesis in Escherichia coli TW10509
Subsystem of AGORA2 Escherichia coli TW10509, a genome-scale metabolic model of Escherichia coli TW10509, version 2.01. It holds 12 reactions and 10 genes.

reaction | equation | compartment | EC | gene rule | PMID
MOHMT: 3-methyl-2-oxobutanoate hydroxymethyltransferase | 3-methyl-2-oxobutanoate + H2O + 5,10-Methylenetetrahydrofolate → 2-Dehydropantoate + 5,6,7,8-Tetrahydrofolate | cytosol | 2.1.2.11 | 656449.3.3507.peg | -
DPR: 2-dehydropantoate 2-reductase | 2-Dehydropantoate + H+ + NADPH → NADP+ + (R)-Pantoate | cytosol | 1.1.1.169 | 656449.3.3181.peg | -
PANTS: pantothenate synthase | beta-alanine + ATP + (R)-Pantoate → AMP + H+ + (R)-Pantothenate + Diphosphate | cytosol | 6.3.2.1 | 656449.3.3508.peg | -
PNTK: Pantothenate Kinase | ATP + (R)-Pantothenate → D-4-Phosphopantothenate + ADP + H+ | cytosol | 2.7.1.33 | 656449.3.5160_7.peg | -
PPNCL3: Phosphopantothenate-Cysteine Ligase | D-4-Phosphopantothenate + ATP + L-cysteine → N-((R)-4-Phosphopantothenoyl)-L-cysteine + AMP + H+ + Diphosphate | cytosol | 6.3.2.-, 6.3.2.5 | ERFG_RS05000 | -
PPCDC: Phosphopantothenoylcysteine Decarboxylase | N-((R)-4-Phosphopantothenoyl)-L-cysteine + H+ → CO2 + Pantetheine 4-phosphate | cytosol | 4.1.1.36 | 656449.3.4197.peg | -
PTPAT: Phosphopantetheine Adenylyltransferase (Ec 2.7.7.3) | ATP + H+ + Pantetheine 4-phosphate → Dephospho-CoA + Diphosphate | cytosol | - | 656449.3.4202_15.peg | -
DPCOAK: Dephospho Coenzyme A Kinase | ATP + Dephospho-CoA → ADP + CoA + H+ | cytosol | 2.7.1.24 | 656449.3.3538_12.peg | -
r0578: ATP:Pantothenate 4-Phosphotransferase | ATP + pantetheine ⇌ ADP + H+ + Pantetheine 4-phosphate | cytosol | 2.7.1.33 | 656449.3.5160_7.peg | -
r0671: (R)-4-Phosphopantothenate:L-Cysteine Ligase Ec:6.3.2.5 | D-4-Phosphopantothenate + CTP + L-cysteine → N-((R)-4-Phosphopantothenoyl)-L-cysteine + CMP + H+ + Diphosphate | cytosol | 6.3.2.5 | 656449.3.4197.peg | -
ACPS1: acyl-carrier protein synthase | apoprotein + CoA → acyl carrier protein + H+ + adenosine 3,5-bismonophosphate(4-) | cytosol | 2.7.8.7 | ERFG_RS20695 | -
ACPpds: [acyl-carrier-protein] phosphodiesterase | acyl carrier protein + H2O → apoprotein + H+ + Pantetheine 4-phosphate | cytosol | 3.1.4.14 | ERFG_RS09620 | -